Glyoxylate and dicarboxylate metabolism in Enterococcus faecalis B3031
Subsystem of AGORA2 Enterococcus faecalis B3031, a genome-scale metabolic model of Enterococcus faecalis B3031, version 2.01. It holds 3 reactions and 2 genes.

reaction | equation | compartment | EC | gene rule | PMID
Phosphoglycolate Phosphatase | 2-phosphonatoglycolate(3-) + H2O → glycolate + phosphate | cytosol | 3.1.3.18 | SA7_RS17600 | -
tartronate semialdehyde reductase irreversible | 2-Hydroxy-3-oxopropanoate + H+ + NADH → D-glycerate + NAD+ | cytosol | - | SA7_RS17465 | -
tartronate semialdehyde reductase, NADP | 2-Hydroxy-3-oxopropanoate + H+ + NADPH ⇌ D-glycerate + NADP+ | cytosol | 1.1.1.60 | SA7_RS17465 | -

Genes: SA7_RS17600, SA7_RS17465